Results_SteadyCom_no_CO2_0.2 (Riemer1818/cattlelyst_models_2021): Reactions with no subsystem (part 8 of 11)
Organism: an organism or community that the file does not name
2026 reactions and 1396 genes.

1317. ATP protein L histidine Npi phosphotransferase (Prxn06197[c0])
   ATP + Protein histidine <=> H plus + ADP + Protein N pros phosphohistidine  (cytosol)
   Genes: fig|266.10.peg.902

1318. R01652 (Prxn01208[c0])
   H plus + 2 isopropyl 3 oxosuccinate => CO2 + 4MOP  (cytosol)
   Genes: fig|266.10.peg.1306

1319. ATP thymidine 5 phosphotransferase (Prxn01143[c0])
   ATP + Thymidine <=> H plus + ADP + dTMP  (cytosol)
   Genes: fig|266.10.peg.1605

1320. 3S 3 Hydroxyacyl CoA NAD plus oxidoreductase (Prxn06037[c0])
   NAD + S 3 Hydroxyacyl CoA <=> H plus + NADH + 3 Oxoacyl CoA  (cytosol)
   Genes: fig|266.10.peg.1267 or fig|266.10.peg.4599 or fig|266.10.peg.3751 or fig|266.10.peg.3712 or fig|266.10.peg.661 or fig|266.10.peg.2924

1321. 1 5 Phosphoribosyl 5 amino 4 N succinocarboxamide imidazole AMP lyase (Prxn03136[c0])
   SAICAR <=> H plus + Fumarate + AICAR  (cytosol)
   Genes: fig|266.10.peg.3619 or fig|266.10.peg.3619

1322. Isocitrate NADP plus oxidoreductase (Prxn01387[c0])
   NADP + Isocitrate <=> H plus + NADPH + Oxalosuccinate  (cytosol)
   Genes: fig|266.10.peg.261

1323. R08192 (Prxn11727[c0])
   H2O + 11Z 14Z 17Z Icosatrienoyl CoA <=> 2 H plus + CoA + ETA  (cytosol)
   Genes: fig|266.10.peg.2615

1324. Dimethylallyl diphosphate aspulvinone E dimethylallyltransferase (Prxn02693[c0])
   2 DMAPP + Aspulvinone E <=> 2 PPi + 2 H plus + Aspulvinone H  (cytosol)
   Genes: fig|266.10.peg.4171

1325. 2 Formamido N1 5 phosphoribosylacetamidine cyclo ligase ADP forming (Prxn02937[c0])
   ATP + 5 Phosphoribosylformylglycinamidine <=> H plus + ADP + Phosphate + AIR  (cytosol)
   Genes: fig|266.10.peg.1997 or fig|266.10.peg.1997

1326. Lysophospholipase L1 2 acylglycerophosphoglycerol n C12 0 periplasm (Prxn08810[c0])
   H2O + 1 Acyl sn glycero 3 phosphoglycerol dodecanoyl <=> H plus + ddca + Glycerophosphoglycerol  (cytosol)
   Genes: fig|266.10.peg.1517

1327. N Formyl L kynurenine amidohydrolase (Prxn01437[c0])
   H2O + N Formylkynurenine <=> H plus + Formate + L Kynurenine  (cytosol)
   Genes: fig|266.10.peg.4488

1328. N Formyl L aspartate amidohydrolase (Prxn00376[c0])
   H2O + N Formyl L aspartate <=> L Aspartate + Formate  (cytosol)
   Genes: fig|266.10.peg.806

1329. L Aspartic acid oxygen oxidoreductase deaminating (Prxn00262[c0])
   H2O + L Aspartate + O2 => Oxaloacetate + NH3 + H2O2  (cytosol)
   Genes: fig|266.10.peg.3587

1330. propanoyl CoA oxaloacetate C propanoyltransferase thioester hydrolysing 1 carboxyethyl forming (Prxn00679[c0])
   H2O + Oxaloacetate + Propionyl CoA => H plus + CoA + 2 Methylcitrate  (cytosol)
   Genes: fig|266.10.peg.1894 or fig|266.10.peg.1876

1331. Lysophospholipase L2 2 acylglycerophosphotidate n C14 0 (Prxn08818[c0])
   H2O + 2 tetradecanoyl sn glycerol 3 phosphate <=> 2 H plus + Glycerol 3 phosphate + Myristic acid  (cytosol)
   Genes: fig|266.10.peg.1517

1332. 3 Hydroxybutanoate NAD plus oxidoreductase (Prxn00992[c0])
   NAD + R 3 Hydroxybutanoate <=> H plus + NADH + Acetoacetate  (cytosol)
   Genes: fig|266.10.peg.659 or fig|266.10.peg.4406 or fig|266.10.peg.4594

1333. CDP diacylglycerol synthetase n C18 1 (Prxn08312[c0])
   CTP + 1 2 dioctadec 11 enoyl sn glycerol 3 phosphate <=> PPi + H plus + CDP 1 2 dioctadec 11 enoylglycerol  (cytosol)
   Genes: fig|266.10.peg.3778 or fig|266.10.peg.2071

1334. ATP pyridoxine 5 phosphotransferase (Prxn01396[c0])
   ATP + Pyridoxol <=> H plus + ADP + Pyridoxine phosphate  (cytosol)
   Genes: fig|266.10.peg.1803 or fig|266.10.peg.3613

1335. ATP dUMP phosphotransferase (Prxn01517[c0])
   H plus + ATP + dUMP <=> ADP + dUDP  (cytosol)
   Genes: fig|266.10.peg.2068 or fig|266.10.peg.2007

1336. R04632 (Prxn06750[c0])
   CMP N acetylneuraminate + GM2 <=> H plus + CMP + GD2  (cytosol)
   Genes: fig|266.10.peg.1348

1337. ATP pyridoxal 5 phosphotransferase (Prxn01807[c0])
   ATP + PM <=> H plus + ADP + Pyridoxamine phosphate  (cytosol)
   Genes: fig|266.10.peg.3613 or fig|266.10.peg.1803

1338. Deoxycytidine aminohydrolase (Prxn01800[c0])
   H plus + H2O + Deoxycytidine => NH3 + Deoxyuridine  (cytosol)
   Genes: fig|266.10.peg.4999 or fig|266.10.peg.4615 or fig|266.10.peg.2264 or fig|266.10.peg.3275 or fig|266.10.peg.102

1339. deoxyuridine orthophosphate 2 deoxy D ribosyltransferase (Prxn01799[c0])
   Phosphate + Deoxyuridine <=> Uracil + deoxyribose 1 phosphate  (cytosol)
   Genes: fig|266.10.peg.1217

1340. Deoxyadenosine orthophosphate ribosyltransferase (Prxn01859[c0])
   Phosphate + Deoxyadenosine <=> Adenine + deoxyribose 1 phosphate  (cytosol)
   Genes: fig|266.10.peg.1217

1341. AMP phosphoribohydrolase (Prxn00131[c0])
   H2O + AMP <=> ribose 5 phosphate + Adenine  (cytosol)
   Genes: fig|266.10.peg.1343

1342. ADP D ribose 5 phosphate adenylyltransferase (Prxn00773[c0])
   ADP + ribose 5 phosphate <=> Phosphate + ADPribose  (cytosol)
   Genes: fig|266.10.peg.3396

1343. ADP ribose ribophosphohydrolase (Prxn00775[c0])
   H2O + ADPribose => 2 H plus + AMP + ribose 5 phosphate  (cytosol)
   Genes: fig|266.10.peg.2679 or fig|266.10.peg.1930

1344. salicylaldehyde NAD plus oxidoreductase (Prxn02107[c0])
   H2O + NAD + Salicylaldehyde <=> 2 H plus + NADH + SALC  (cytosol)
   Genes: fig|266.10.peg.2539

1345. CDP diacylglycerol synthetase n C16 0 (Prxn08309[c0])
   CTP + 1 2 dihexadecanoyl sn glycerol 3 phosphate <=> PPi + H plus + CDP 1 2 dihexadecanoylglycerol  (cytosol)
   Genes: fig|266.10.peg.3778 or fig|266.10.peg.2071

1346. isopentenyl diphosphate NADP plus oxidoreductase (Prxn04113[c0])
   H plus + NADPH + 1 Hydroxy 2 methyl 2 butenyl 4 diphosphate => H2O + NADP + Isopentenyldiphosphate  (cytosol)
   Genes: fig|266.10.peg.3220

1347. Undecaprenyl diphosphate synthase (Prxn09345[c0])
   8 Isopentenyldiphosphate + Farnesyldiphosphate <=> 8 PPi + 8 H plus + Bactoprenyl diphosphate  (cytosol)
   Genes: fig|266.10.peg.2070

1348. acetyl CoA L histidine N acetyltransferase (Prxn00861[c0])
   Acetyl CoA + L Histidine <=> H plus + CoA + N Acetyl L histidine  (cytosol)
   Genes: fig|266.10.peg.1526

1349. L serine hydro lyase adding hydrogen sulfide L cysteine forming (Prxn05909[c0])
   H plus + L Serine + H2S <=> H2O + L Cysteine  (cytosol)
   Genes: fig|266.10.peg.1931

1350. 4 Phosphopantothenate L cysteine ligase (Prxn12512[c0])
   ATP + L Cysteine + 4 phosphopantothenate => PPi + 2 H plus + AMP + R 4 Phosphopantothenoyl L cysteine  (cytosol)
   Genes: fig|266.10.peg.2036

1351. 3 phospho D glycerate 1 2 phosphomutase (Prxn01216[c0])
   H plus + 1 3 Bisphospho D glycerate <=> DPG  (cytosol)
   Genes: fig|266.10.peg.4947 or fig|266.10.peg.4692

1352. R03298 (Prxn02362[c0])
   ATP + DPG <=> H plus + ADP + Phosphate + cDPG  (cytosol)
   Genes: fig|266.10.peg.2859

1353. 9 methyl trans dec 2 enoyl ACP NAD plus oxidoreductase A specific (Prxn05441[c0])
   H plus + NADH + 9 methyl trans dec 2 enoyl ACP => NAD + 9 methyl decanoyl ACP  (cytosol)
   Genes: fig|266.10.peg.3950 or fig|266.10.peg.813

1354. 9 methyl decanoyl ACP malonyl acyl carrier protein C acyltransferase decarboxylating (Prxn05396[c0])
   Malonyl acyl carrierprotein + 9 methyl decanoyl ACP => CO2 + ACP + 11 methyl 3 oxo dodecanoyl ACP  (cytosol)
   Genes: fig|266.10.peg.3747 and fig|266.10.peg.1486

1355. 11 methyl 3 oxo dodecanoyl ACP NADP plus oxidoreductase (Prxn05397[c0])
   H plus + NADPH + 11 methyl 3 oxo dodecanoyl ACP => NADP + 11 methyl 3 hydroxy dodecanoyl ACP  (cytosol)
   Genes: unknown gene

1356. 11 methyl 3 hydroxy dodecanoyl ACP hydro lyase (Prxn05398[c0])
   11 methyl 3 hydroxy dodecanoyl ACP => H2O + 11 methyl trans dodec 2 enoyl ACP  (cytosol)
   Genes: unknown gene

1357. R04916 (Prxn03365[c0])
   H2O + NAD + 5 2 Formylethyl 4 6 dihydroxypicolinate <=> 2 H plus + NADH + 5 2 Carboxyethyl 4 6 dihydroxypicolinate  (cytosol)
   Genes: fig|266.10.peg.2539

1358. glutathione NADP plus oxidoreductase (Prxn00086[c0])
   2 GSH + NADP <=> H plus + NADPH + Oxidized glutathione  (cytosol)
   Genes: fig|266.10.peg.2857

1359. R05592 (Prxn03871[c0])
   H2O + 2 Oxocyclohexane 1 carbonyl CoA <=> 2 H plus + Pimeloyl CoA  (cytosol)
   Genes: fig|266.10.peg.2615

1360. ATP selenide water phosphotransferase (Prxn02569[c0])
   ATP + H2O + Selenide <=> 2 H plus + Phosphate + AMP + Selenophosphate  (cytosol)
   Genes: fig|266.10.peg.2485

1361. trichloroethanol NAD plus oxidoreductase (Prxn04908[c0])
   H plus + NADH + Chloral hydrate <=> H2O + NAD + Trichloroethanol  (cytosol)
   Genes: fig|266.10.peg.158 or fig|266.10.peg.5147 or fig|266.10.peg.3258 or fig|266.10.peg.2967 or fig|266.10.peg.3019

1362. ATP glycerol 3 phosphotransferase (Prxn00615[c0])
   ATP + Glycerol <=> H plus + ADP + Glycerol 3 phosphate  (cytosol)
   Genes: fig|266.10.peg.98 or fig|266.10.peg.3540 or fig|266.10.peg.2145 or fig|266.10.peg.1152

1363. Acyl CoA retinol O acyltransferase (Prxn06160[c0])
   Retinol + Acyl CoA <=> H plus + CoA + Retinyl ester  (cytosol)
   Genes: fig|266.10.peg.3408 or fig|266.10.peg.189 or fig|266.10.peg.901 or fig|266.10.peg.1156

1364. 4 methyl trans pent 2 enoyl ACP NAD plus oxidoreductase A specific (Prxn05445[c0])
   H plus + NADH + 4 methyl trans pent 2 enoyl ACP => NAD + 4 methyl pentanoyl ACP  (cytosol)
   Genes: fig|266.10.peg.813 or fig|266.10.peg.3950

1365. 4 methyl pentanoyl ACP malonyl acyl carrier protein C acyltransferase decarboxylating (Prxn05413[c0])
   Malonyl acyl carrierprotein + 4 methyl pentanoyl ACP => CO2 + ACP + 6 methyl 3 oxo heptanoyl ACP  (cytosol)
   Genes: fig|266.10.peg.1486 and fig|266.10.peg.3747

1366. R07678 (Prxn07493[c0])
   H plus + Phosphate + GDP L galactose <=> GDP + L Galactose 1 phosphate  (cytosol)
   Genes: fig|266.10.peg.2305

1367. Nitrite reductase NADPH (Prxn00569[c0])
   5 H plus + 3 NADPH + Nitrite => 2 H2O + 3 NADP + NH3  (cytosol)
   Genes: fig|266.10.peg.3608 or fig|266.10.peg.3607

1368. 3 octaprenyl 4 hydroxybenzoate carboxy lyase (Prxn03393[c0])
   H plus + 3 Octaprenyl 4 hydroxybenzoate => CO2 + 2 Octaprenylphenol  (cytosol)
   Genes: fig|266.10.peg.3309 or fig|266.10.peg.3459

1369. 2 octaprenylphenol hydroxylase (Prxn12225[c0])
   O2 + 2 2 Octaprenylphenol => 2 2 Octaprenyl 6 hydroxyphenol  (cytosol)
   Genes: unknown gene

1370. S adenosyl L methionine 3 all trans octaprenylbenzene 1 2 diol 2 O methyltransferase (Prxn03395[c0])
   S Adenosyl L methionine + 2 Octaprenyl 6 hydroxyphenol <=> H plus + S Adenosyl homocysteine + 2 Octaprenyl 6 methoxyphenol  (cytosol)
   Genes: fig|266.10.peg.2291

1371. S adenosyl L methionine myricetin O methyltransferase (Prxn04631[c0])
   S Adenosyl L methionine + Laricitrin <=> H plus + S Adenosyl homocysteine + Syringetin  (cytosol)
   Genes: fig|266.10.peg.2340

1372. S adenosylmethione 2 demthylmenaquinone methyltransferase menaquinone 7 (Prxn13661[c0])
   H plus + S Adenosyl homocysteine + Menaquinone 7 => S Adenosyl L methionine + 2dmmq7  (cytosol)
   Genes: unknown gene

1373. Methyltransferase (Prxn11944[c0])
   S Adenosyl L methionine + Tetrahydropteroyltri L glutamate => H plus + S Adenosyl homocysteine + 5 Methyltetrahydropteroyltri L glutamate  (cytosol)
   Genes: fig|266.10.peg.1885

1374. S-adenosyl-L-methionine:precorrin-4 C20-methyltransferase (Prxn02775[c0])
   S Adenosyl L methionine + Precorrin 2 <=> H plus + S Adenosyl homocysteine + Precorrin 3A  (cytosol)

1375. S-adenosyl-L-methionine:precorrin-3B C17-methyltransferase (Prxn03513[c0])
   S Adenosyl L methionine + Precorrin 3B <=> 2 H plus + S Adenosyl homocysteine + Precorrin 4  (cytosol)

1376. S-adenosyl-L-methionine:precorrin-4 C11 methyltransferase (Prxn03514[c0])
   S Adenosyl L methionine + Precorrin 4 <=> H plus + S Adenosyl homocysteine + Precorrin 5  (cytosol)

1377. S-Adenosyl-L-methionine:1-precorrin-6Y C5,15-methyltransferase (C-12-decarboxylating) (Prxn03491[c0])
   S Adenosyl L methionine + Precorrin 6B <=> 2 H plus + CO2 + 2 S Adenosyl homocysteine + Precorrin 8  (cytosol)

1378. 12 methyl trans tridec 2 enoyl ACP NAD plus oxidoreductase A specific (Prxn05449[c0])
   H plus + NADH + 12 methyl trans tridec 2 enoyl ACP => NAD + 12 methyl tridecanoyl ACP  (cytosol)
   Genes: fig|266.10.peg.813 or fig|266.10.peg.3950

1379. 12 methyl tridecanoyl ACP malonyl acyl carrier protein C acyltransferase decarboxylating (Prxn05429[c0])
   Malonyl acyl carrierprotein + 12 methyl tridecanoyl ACP => CO2 + ACP + 14 methyl 3 oxo pentadecanoyl ACP  (cytosol)
   Genes: fig|266.10.peg.1486 and fig|266.10.peg.3747

1380. CMP N acetylneuraminate alpha N acetylneuraminyl 2 3 beta D galactoside alpha 2 8 N acetylneuraminyltransferase (Prxn06735[c0])
   CMP N acetylneuraminate + GM3 <=> H plus + CMP + GD3  (cytosol)
   Genes: fig|266.10.peg.1348

1381. D Mannonate NAD plus 5 oxidoreductase (Prxn01775[c0])
   NAD + D Mannonate <=> H plus + NADH + D Fructuronate  (cytosol)
   Genes: fig|266.10.peg.687

1382. 4 Carboxymuconolactone carboxy lyase (Prxn02483[c0])
   H plus + 4 Carboxymuconolactone => CO2 + 3 oxoadipate enol lactone  (cytosol)
   Genes: fig|266.10.peg.3255 or fig|266.10.peg.4897 or fig|266.10.peg.5013 or fig|266.10.peg.443 or fig|266.10.peg.4899 or fig|266.10.peg.5012

1383. 5 oxo 2 5 dihydrofuran 2 acetate delta3 delat2 isomerase (Prxn02971[c0])
   Muconolactone <=> 3 oxoadipate enol lactone  (cytosol)
   Genes: fig|266.10.peg.365

1384. 4 carboxymethylbut 3 en 4 olide enol lactonohydrolase (Prxn02144[c0])
   H2O + 3 oxoadipate enol lactone => H plus + 3 Oxoadipate  (cytosol)
   Genes: fig|266.10.peg.2959 or fig|266.10.peg.444 or fig|266.10.peg.372

1385. IMP NAD plus oxidoreductase (Prxn00834[c0])
   H2O + NAD + IMP <=> H plus + NADH + XMP  (cytosol)
   Genes: fig|266.10.peg.4137

1386. D glyceraldehyde 3 phosphate NADP plus oxidoreductase phosphorylating (Prxn00782[c0])
   H plus + NADPH + 1 3 Bisphospho D glycerate => Phosphate + NADP + Glyceraldehyde3 phosphate  (cytosol)
   Genes: fig|266.10.peg.5036 or fig|266.10.peg.3339 or fig|266.10.peg.2968

1387. 1S 2R 1 C indol 3 ylglycerol 3 phosphate D glyceraldehyde 3 phosphate lyase (Prxn01682[c0])
   Indoleglycerol phosphate <=> Glyceraldehyde3 phosphate + indol  (cytosol)
   Genes: (fig|266.10.peg.3837 and fig|266.10.peg.3065) or fig|266.10.peg.3819

1388. sedoheptulose 7 phosphate D glyceraldehyde 3 phosphate glyceronetransferase (Prxn01333[c0])
   Glyceraldehyde3 phosphate + Sedoheptulose7 phosphate <=> D Erythrose4 phosphate + D fructose 6 phosphate  (cytosol)
   Genes: fig|266.10.peg.2384 or fig|266.10.peg.2836

1389. beta D Glucose 6 phosphate ketol isomerase (Prxn02380[c0])
   beta D Glucose 6 phosphate <=> D fructose 6 phosphate  (cytosol)
   Genes: fig|266.10.peg.1393

1390. D mannose 6 phosphate aldose ketose isomerase (Prxn00559[c0])
   D mannose 6 phosphate <=> D fructose 6 phosphate  (cytosol)
   Genes: fig|266.10.peg.2120 or fig|266.10.peg.1797

1391. D Fructose 6 phosphate D glyceraldehyde 3 phosphate glycolaldehyde transferase (Prxn00785[c0])
   Glyceraldehyde3 phosphate + D fructose 6 phosphate <=> D Xylulose5 phosphate + D Erythrose4 phosphate  (cytosol)
   Genes: fig|266.10.peg.4053 or fig|266.10.peg.3127

1392. D Ribulose 5 phosphate 3 epimerase (Prxn01116[c0])
   D Ribulose5 phosphate <=> D Xylulose5 phosphate  (cytosol)
   Genes: fig|266.10.peg.2308 or fig|266.10.peg.4542

1393. Sedoheptulose 7 phosphate D glyceraldehyde 3 phosphate glycolaldehyde transferase (Prxn01200[c0])
   Glyceraldehyde3 phosphate + Sedoheptulose7 phosphate <=> D Xylulose5 phosphate + ribose 5 phosphate  (cytosol)
   Genes: fig|266.10.peg.4053 or fig|266.10.peg.3127

1394. D Ribose 1 5 phosphomutase (Prxn00778[c0])
   Ribose 1 phosphate <=> ribose 5 phosphate  (cytosol)
   Genes: fig|266.10.peg.4997 or fig|266.10.peg.3932

1395. S-Adenosyl-L-methionine:1-precorrin-6Y C5,15-methyltransferase (C-12-decarboxylating) (Prxn00777[c0])
   ribose 5 phosphate <=> D Ribulose5 phosphate  (cytosol)

1396. D ribulose 5 phosphate formate lyase L 3 4 dihydroxybutan 2 one 4 phosphate forming (Prxn05040[c0])
   D Ribulose5 phosphate => H plus + Formate + 3 4 dihydroxy 2 butanone4 phosphate  (cytosol)
   Genes: (fig|266.10.peg.2928 or fig|266.10.peg.1693) and (fig|266.10.peg.5154 or fig|266.10.peg.1693)

1397. Formate tetrahydrofolate ligase ADP forming (Prxn00690[c0])
   ATP + Formate + Tetrahydrofolate <=> ADP + Phosphate + 10 Formyltetrahydrofolate  (cytosol)
   Genes: fig|266.10.peg.3893 or fig|266.10.peg.3169

1398. 10 Formyltetrahydrofolate amidohydrolase (Prxn00691[c0])
   H2O + 10 Formyltetrahydrofolate => H plus + Formate + Tetrahydrofolate  (cytosol)
   Genes: fig|266.10.peg.103 or fig|266.10.peg.3274 or fig|266.10.peg.2265 or fig|266.10.peg.4616

1399. Formate NAD plus oxidoreductase (Prxn00371[c0])
   NAD + Formate => NADH + CO2  (cytosol)
   Genes: fig|266.10.peg.2085 or fig|266.10.peg.2593 or fig|266.10.peg.2594 or fig|266.10.peg.2591 or fig|266.10.peg.2592 or fig|266.10.peg.350

1400. S lactate acetaldehyde lyase formate forming (Prxn00542[c0])
   L Lactate <=> Formate + Acetaldehyde  (cytosol)
   Genes: fig|266.10.peg.1968

1401. cobalt precorrin 5A acylhydrolase (Prxn07586[c0])
   H2O + Cobalt precorrin 5 <=> Acetaldehyde + Cobalt precorrin 5B  (cytosol)
   Genes: fig|266.10.peg.1150

1402. L threonine acetaldehyde lyase glycine forming (Prxn00541[c0])
   L Threonine <=> Glycine + Acetaldehyde  (cytosol)
   Genes: fig|266.10.peg.2862

1403. glycine oxidase (Prxn07295[c0])
   Glycine => 3 H plus + Iminoglycine  (cytosol)
   Genes: fig|266.10.peg.2637

1404. 2 Carboxy 2 5 dihydro 5 oxofuran 2 acetate lyase decyclizing (Prxn02369[c0])
   4 Carboxymuconolactone <=> H plus + 3 Carboxy cis cis muconate  (cytosol)
   Genes: fig|266.10.peg.439

1405. ATP N ribosylnicotinamide 5 phosphotransferase (Prxn01671[c0])
   ATP + N Ribosylnicotinamide <=> H plus + ADP + Nicotinamide ribonucleotide  (cytosol)
   Genes: fig|266.10.peg.2864

1406. trans 2 hexenoyl CoA reductase NAD plus (Prxn10010[c0])
   H plus + NADH + 2E Hexenoyl CoA => NAD + Hexanoyl CoA  (cytosol)
   Genes: fig|266.10.peg.3749

1407. retinol NAD plus oxidoreductase (Prxn01530[c0])
   NAD + Retinol <=> H plus + NADH + Retinal  (cytosol)
   Genes: fig|266.10.peg.2967 or fig|266.10.peg.3019 or fig|266.10.peg.158 or fig|266.10.peg.3258 or fig|266.10.peg.5147

1408. 3 Phospho D glycerate NAD plus 2 oxidoreductase (Prxn01101[c0])
   NAD + 3 Phosphoglycerate <=> H plus + NADH + 3 Phosphonooxypyruvate  (cytosol)
   Genes: fig|266.10.peg.2118 or fig|266.10.peg.767 or fig|266.10.peg.4970 or fig|266.10.peg.4440 or fig|266.10.peg.664 or fig|266.10.peg.3333 or fig|266.10.peg.3481

1409. anteisoheptadecanoyl phosphatidylserine decarboxylase (Prxn10233[c0])
   2 H plus + Dianteisoheptadecanoylphosphatidylserine <=> CO2 + Dianteisoheptadecanoylphosphatidylethanolamine  (cytosol)
   Genes: fig|266.10.peg.4828

1410. ATP D glucose 6 phosphotransferase (Prxn00216[c0])
   ATP + D Glucose <=> H plus + ADP + D glucose 6 phosphate  (cytosol)
   Genes: fig|266.10.peg.1082

1411. CMP N acetylneuraminate alpha N acetylneuraminyl 2 3 beta D galactoside alpha 2 8 N acetylneuraminyltransferase (Prxn06728[c0])
   CMP N acetylneuraminate + alpha N Acetylneuraminyl 2 3 beta D galactosyl R <=> H plus + CMP + alpha N Acetylneuraminyl 2 8 alpha N acetylneuraminyl 2 3 beta D galactosyl R  (cytosol)
   Genes: fig|266.10.peg.1348

1412. Lysophospholipase L1 2 acylglycerophosphoethanolamine n C18 0 periplasm (Prxn08808[c0])
   H plus + H2O + L 2 Lysophosphatidylethanolamine => Glycerophosphoethanolamine + ocdca  (cytosol)
   Genes: fig|266.10.peg.1517

1413. sn Glycero 3 phosphoethanolamine glycerophosphohydrolase (Prxn01073[c0])
   H2O + Glycerophosphoethanolamine => H plus + Glycerol 3 phosphate + Aminoethanol  (cytosol)
   Genes: fig|266.10.peg.4764 or fig|266.10.peg.2497

1414. 1 hydroxymethylnaphthalene NAD plus oxidoreductase (Prxn04726[c0])
   NAD + 1 Naphthalenemethanol <=> H plus + NADH + 1 Naphthaldehyde  (cytosol)
   Genes: fig|266.10.peg.2967 or fig|266.10.peg.3019 or fig|266.10.peg.158 or fig|266.10.peg.3258 or fig|266.10.peg.5147

1415. beta D fructose 2 6 bisphosphate 2 phosphohydrolase (Prxn00550[c0])
   H2O + D Fructose 2 6 bisphosphate <=> 2 H plus + Phosphate + D fructose 6 phosphate  (cytosol)
   Genes: fig|266.10.peg.3723

1416. 2 Isopentenyl diphosphate ATP delta2 isopentenyltransferase (Prxn07841[c0])
   ATP + DMAPP <=> PPi + H plus + Isopentenyl ATP  (cytosol)
   Genes: fig|266.10.peg.1197

1417. Hexadecanoyl acyl carrier protein malonyl CoA C acyltransferasedecarboxylating oxoacyl and enoyl reducing (Prxn05328[c0])
   H plus + NADH + 2E Hexadecenoyl acp => NAD + hexadecanoyl acp  (cytosol)
   Genes: fig|266.10.peg.813 or fig|266.10.peg.3950

1418. 3 Oxooctodecanoyl ACP malonyl acyl carrier protein C acyltransferase decarboxylating (Prxn05460[c0])
   Malonyl acyl carrierprotein + hexadecanoyl acp => CO2 + ACP + 3 Oxooctodecanoyl ACP  (cytosol)
   Genes: fig|266.10.peg.1486 and fig|266.10.peg.3747

1419. 4 2 carboxyphenyl 4 oxobutanoyl CoA dehydratase cyclizing (Prxn05024[c0])
   H plus + Succinylbenzoyl CoA => H2O + 1 4 Dihydroxy 2 naphthoyl CoA  (cytosol)
   Genes: fig|266.10.peg.3197

1420. Biotin sulfoxide reductase (Prxn08178[c0])
   H plus + NADH + d biotin d sulfoxide <=> H2O + BIOT + NAD  (cytosol)
   Genes: fig|266.10.peg.3477

1421. Biotin sulfoxide reductase (Prxn08179[c0])
   H plus + NADPH + d biotin d sulfoxide <=> H2O + BIOT + NADP  (cytosol)
   Genes: fig|266.10.peg.3477

1422. 2 phenyl 1 3 propanediol monocarbamate NAD plus oxidoreductase (Prxn11834[c0])
   NAD + 2 Phenyl 1 3 propanediol monocarbamate <=> H plus + NADH + 3 Carbamoyl 2 phenylpropionaldehyde  (cytosol)
   Genes: fig|266.10.peg.3019 or fig|266.10.peg.2967 or fig|266.10.peg.5147 or fig|266.10.peg.3258 or fig|266.10.peg.158

1423. Tetradecanoyl acyl carrier protein malonyl CoA C acyltransferasedecarboxylating oxoacyl and enoyl reducing (Prxn05323[c0])
   NAD + Myristoyl ACP <=> 2 H plus + NADH + 2E Tetradecenoyl acp  (cytosol)
   Genes: fig|266.10.peg.813 or fig|266.10.peg.3950

1424. S Methyl 3 phospho 1 thio D glycerate phosphohydrolase (Prxn03002[c0])
   H2O + S Methyl 3 phospho 1 thio D glycerate <=> H plus + Phosphate + S Methyl 1 thio D glycerate  (cytosol)
   Genes: fig|266.10.peg.4163 or fig|266.10.peg.2102

1425. Lysophospholipase L1 2 acylglycerophosphoethanolamine n C14 1 periplasm (Prxn08805[c0])
   H2O + 1 Acyl sn glycero 3 phosphoethanolamine tetradec 7 enoyl <=> H plus + Glycerophosphoethanolamine + tetradecenoate  (cytosol)
   Genes: fig|266.10.peg.1517

1426. Pantoate NADP plus 2 oxidoreductase (Prxn01790[c0])
   NADP + Pantoate <=> H plus + NADPH + 2 Dehydropantoate  (cytosol)
   Genes: fig|266.10.peg.594 or fig|266.10.peg.594

1427. ATP NAD plus 2 phosphotransferase (Prxn00077[c0])
   ATP + NAD <=> H plus + ADP + NADP  (cytosol)
   Genes: fig|266.10.peg.4418

1428. 14 methyl trans hexa dec 2 enoyl ACP NAD plus oxidoreductase A specific (Prxn05438[c0])
   H plus + NADH + 14 methyl trans hexa dec 2 enoyl ACP => NAD + 14 methyl hexa decanoyl ACP  (cytosol)
   Genes: fig|266.10.peg.813 or fig|266.10.peg.3950

1429. Nicotinate nucleotide dimethylbenzimidazole phospho D ribosyltransferase (Prxn02897[c0])
   Nicotinate ribonucleotide + Dimethylbenzimidazole <=> H plus + Niacin + alpha Ribazole 5 phosphate  (cytosol)
   Genes: fig|266.10.peg.1681

1430. Gentisate oxygen 1 2 oxidoreductase decyclizing (Prxn01919[c0])
   O2 + Gentisate <=> H plus + Maleylpyruvate  (cytosol)
   Genes: fig|266.10.peg.2890

1431. ADP alpha D aldose 1 phosphate adenylyltransferase (Prxn06322[c0])
   ADP + beta L Aldose 1 phosphate <=> H plus + Phosphate + ADP aldose  (cytosol)
   Genes: fig|266.10.peg.4982

1432. isopentadecanoyl phosphatidate cytidylyltransferase (Prxn10223[c0])
   CTP + 1 2 diisopentadecanoyl sn glycerol 3 phosphate <=> PPi + H plus + CDP 1 2 diisopentadecanoylglycerol  (cytosol)
   Genes: fig|266.10.peg.2071 or fig|266.10.peg.3778

1433. RXN 5183c (Prxn04658[c0])
   H plus + NADPH + N2 Acetyl L aminoadipyl delta phosphate => Phosphate + NADP + N2 Acetyl L aminoadipate semialdehyde  (cytosol)
   Genes: fig|266.10.peg.2539

1434. 2 formylbenzoate NAD plus oxidoreductase (Prxn03915[c0])
   H2O + NAD + o Formylbenzoic acid <=> 2 H plus + NADH + Phthalate  (cytosol)
   Genes: fig|266.10.peg.2539

1435. Cytidine aminohydrolase (Prxn01368[c0])
   H plus + H2O + Cytidine => NH3 + Uridine  (cytosol)
   Genes: fig|266.10.peg.4999 or fig|266.10.peg.4615 or fig|266.10.peg.2264 or fig|266.10.peg.3275 or fig|266.10.peg.102

1436. D Mannitol NAD plus 2 oxidoreductase (Prxn00629[c0])
   NAD + D Mannitol <=> H plus + NADH + D Fructose  (cytosol)
   Genes: fig|266.10.peg.935

1437. ATP adenosine 5 phosphotransferase (Prxn00134[c0])
   ATP + Adenosine <=> H plus + ADP + AMP  (cytosol)
   Genes: fig|266.10.peg.2578

1438. 3 Hydroxy 2 methylpropanoate NAD plus oxidoreductase (Prxn01480[c0])
   NAD + 3 Hydroxyisobutyrate <=> H plus + NADH + 3 Oxo 2 methylpropanoate  (cytosol)
   Genes: fig|266.10.peg.3640 or fig|266.10.peg.4599 or fig|266.10.peg.3751 or fig|266.10.peg.2924 or fig|266.10.peg.3712 or fig|266.10.peg.661 or fig|266.10.peg.1267 or fig|266.10.peg.3640

1439. Phosphatidylserine decarboxylase n C14 1 (Prxn09199[c0])
   2 H plus + phosphatidylserine ditetradec 7 enoyl <=> CO2 + phosphatidylethanolamine ditetradec 7 enoyl  (cytosol)
   Genes: fig|266.10.peg.4828

1440. dTDP 6 deoxy L mannose NADP plus 4 oxidoreductase (Prxn02003[c0])
   NADP + dTDP rhamnose <=> H plus + NADPH + dTDP 4 oxo L rhamnose  (cytosol)
   Genes: fig|266.10.peg.4544 or fig|266.10.peg.4544

1441. 2E 6E farnesyl diphosphate lyase 3E 6E alpha farnesene forming (Prxn14294[c0])
   Farnesyldiphosphate <=> PPi + H plus + alpha Farnesene  (cytosol)
   Genes: fig|266.10.peg.2205

1442. Dihydrolipoamide NAD plus oxidoreductase (Prxn01241[c0])
   NAD + Dihydrolipoamide <=> H plus + Lipoamide + NADH  (cytosol)
   Genes: fig|266.10.peg.4758 or fig|266.10.peg.4158 or fig|266.10.peg.1190

1443. R08185 (Prxn11720[c0])
   H2O + Lignoceroyl CoA <=> 2 H plus + CoA + tetracosanoate  (cytosol)
   Genes: fig|266.10.peg.2615

1444. L Histidinol NAD plus oxidoreductase (Prxn00859[c0])
   H2O + 2 NAD + L Histidinol <=> 3 H plus + 2 NADH + L Histidine  (cytosol)
   Genes: fig|266.10.peg.1384

1445. R06935 (Prxn04744[c0])
   H2O + NAD + 4 Hydroxymethylsalicylaldehyde <=> 2 H plus + NADH + 4 Hydroxymethylsalicylate  (cytosol)
   Genes: fig|266.10.peg.2539

1446. Lysophospholipase L1 2 acylglycerophosphoglycerol n C14 0 periplasm (Prxn08811[c0])
   H2O + 1 Acyl sn glycero 3 phosphoglycerol tetradecanoyl <=> H plus + Glycerophosphoglycerol + Myristic acid  (cytosol)
   Genes: fig|266.10.peg.1517

1447. ATP D Gluconate 6 phosphotransferase (Prxn01275[c0])
   ATP + GLCN <=> H plus + ADP + 6 Phospho D gluconate  (cytosol)
   Genes: fig|266.10.peg.3775 or fig|266.10.peg.3775

1448. Thiosulfate thiol sulfurtransferase (Prxn06060[c0])
   2 GSH + H2S2O3 <=> H plus + H2S + Sulfite + Oxidized glutathione  (cytosol)
   Genes: fig|266.10.peg.1337 or fig|266.10.peg.3998 or fig|266.10.peg.2037

1449. L Citrulline L aspartate ligase AMP forming (Prxn01434[c0])
   ATP + L Aspartate + Citrulline <=> PPi + 2 H plus + AMP + L Argininosuccinate  (cytosol)
   Genes: fig|266.10.peg.1244

1450. Precorrin 8X 11 12 methylmutase (Prxn03512[c0])
   3 H plus + Precorrin 8 <=> Hydrogenobyrinate  (cytosol)
   Genes: fig|266.10.peg.3579

1451. S-Adenosyl-L-methionine:1-precorrin-6Y C5,15-methyltransferase (C-12-decarboxylating) (Prxn06887[c0])
   ATP + H2O + 2 L Glutamine + Hydrogenobyrinate => 2 H plus + 2 ADP + 2 Phosphate + 2 L Glutamate + Hydrogenobyrinate diamide  (cytosol)

1452. glutamate racemase (Prxn00193[c0])
   L Glutamate <=> D Glutamate  (cytosol)
   Genes: fig|266.10.peg.2047 or fig|266.10.peg.1352

1453. D glutamate hydro lyase cyclizing 5 oxo D proline forming (Prxn01157[c0])
   D Glutamate <=> H2O + 5 Oxo D proline  (cytosol)
   Genes: fig|266.10.peg.1539

1454. UDP N acetylmuramoyl L alanine D glutamate ligaseADP forming (Prxn02008[c0])
   ATP + D Glutamate + UDP N acetylmuramoyl L alanine => H plus + ADP + Phosphate + UDP N acetylmuramoyl L alanyl D glutamate  (cytosol)
   Genes: unknown gene

1455. 3 Ureidoisobutyrate amidohydrolase (Prxn03188[c0])
   2 H plus + H2O + 3 Ureidoisobutyrate => CO2 + NH3 + 3 Aminoisobutanoate  (cytosol)
   Genes: fig|266.10.peg.298 or fig|266.10.peg.3416

1456. D Glycerate NAD plus 2 oxidoreductase (Prxn01011[c0])
   NAD + Glycerate <=> H plus + NADH + Hydroxypyruvate  (cytosol)
   Genes: fig|266.10.peg.1404 or fig|266.10.peg.1404 or fig|266.10.peg.1404

1457. dihydrofolate NADP plus oxidoreductase (Prxn01602[c0])
   NADP + Dihydrofolate <=> H plus + NADPH + Folate  (cytosol)
   Genes: fig|266.10.peg.5090 or fig|266.10.peg.2171

1458. 4 methyl trans hex 2 enoyl ACP NAD plus oxidoreductase A specific (Prxn05433[c0])
   H plus + NADH + 4 methyl trans hex 2 enoyl ACP => NAD + 4 methyl hexanoyl ACP  (cytosol)
   Genes: fig|266.10.peg.3950 or fig|266.10.peg.813

1459. 4 methyl hexanoyl ACP malonyl acyl carrier protein C acyltransferase decarboxylating (Prxn05363[c0])
   Malonyl acyl carrierprotein + 4 methyl hexanoyl ACP => CO2 + ACP + 6 methyl 3 oxo octanoyl ACP  (cytosol)
   Genes: fig|266.10.peg.3747 and fig|266.10.peg.1486

1460. 6 methyl 3 oxo octanoyl ACP NADP plus oxidoreductase (Prxn05364[c0])
   H plus + NADPH + 6 methyl 3 oxo octanoyl ACP => NADP + 6 methyl 3 hydroxy octanoyl ACP  (cytosol)
   Genes: unknown gene

1461. 6 methyl 3 hydroxy octanoyl ACP hydro lyase (Prxn05365[c0])
   6 methyl 3 hydroxy octanoyl ACP => H2O + 6 methyl trans oct 2 enoyl ACP  (cytosol)
   Genes: unknown gene

1462. methionyl aminopeptidase (Prxn12636[c0])
   H plus + H2O + met L ala L <=> L Methionine + L Alanine  (cytosol)
   Genes: fig|266.10.peg.1175 or fig|266.10.peg.5311 or fig|266.10.peg.3290 or fig|266.10.peg.3520 or fig|266.10.peg.858 or fig|266.10.peg.2137 or fig|266.10.peg.2468

1463. RXN0 6978c (Prxn12642[c0])
   H2O + Ala His <=> L Alanine + L Histidine  (cytosol)
   Genes: fig|266.10.peg.1175 or fig|266.10.peg.5311 or fig|266.10.peg.3290 or fig|266.10.peg.858 or fig|266.10.peg.3520 or fig|266.10.peg.2137 or fig|266.10.peg.2468

1464. 6 Carboxyhexanoyl CoA L alanine C carboxyhexanoyltransferase decarboxylating (Prxn02297[c0])
   H plus + L Alanine + Pimeloyl CoA => CoA + CO2 + 8 Amino 7 oxononanoate  (cytosol)
   Genes: fig|266.10.peg.3760

1465. S Adenosyl L methionine 8 amino 7 oxononanoate aminotransferase (Prxn02312[c0])
   S Adenosyl L methionine + 8 Amino 7 oxononanoate <=> 7 8 Diaminononanoate + S Adenosyl 4 methylthio 2 oxobutanoate  (cytosol)
   Genes: fig|266.10.peg.3762

1466. UDP N acetylmuramate L alanine ligase ADP forming (Prxn02286[c0])
   ATP + L Alanine + UDP MurNAc => H plus + ADP + Phosphate + UDP N acetylmuramoyl L alanine  (cytosol)
   Genes: unknown gene

1467. beta D Glucose 6 phosphate NADP plus 1 oxoreductase (Prxn01975[c0])
   NADP + beta D Glucose 6 phosphate <=> H plus + NADPH + 6 phospho D glucono 1 5 lactone  (cytosol)
   Genes: fig|266.10.peg.1391

1468. 5 deoxy 5 fluorocytidine aminohydrolase (Prxn11749[c0])
   H plus + H2O + 5 Deoxy 5 fluorocytidine <=> NH3 + Doxifluridine  (cytosol)
   Genes: fig|266.10.peg.4615 or fig|266.10.peg.2264 or fig|266.10.peg.3275 or fig|266.10.peg.102

1469. 8 methyl trans non 2 enoyl ACP NAD plus oxidoreductase A specific (Prxn05447[c0])
   H plus + NADH + 8 methyl trans non 2 enoyl ACP => NAD + 8 methyl nonanoyl ACP  (cytosol)
   Genes: fig|266.10.peg.813 or fig|266.10.peg.3950

1470. 8 methyl nonanoyl ACP malonyl acyl carrier protein C acyltransferase decarboxylating (Prxn05421[c0])
   Malonyl acyl carrierprotein + 8 methyl nonanoyl ACP => CO2 + ACP + 10 methyl 3 oxo undecanoyl ACP  (cytosol)
   Genes: fig|266.10.peg.1486 and fig|266.10.peg.3747

1471. Phosphatidylserine decarboxylase n C18 1 (Prxn09203[c0])
   2 H plus + phosphatidylserine dioctadec 11 enoyl <=> CO2 + phosphatidylethanolamine dioctadec 11 enoyl  (cytosol)
   Genes: fig|266.10.peg.4828

1472. Guanine aminohydrolase (Prxn01225[c0])
   H plus + H2O + Guanine => NH3 + XAN  (cytosol)
   Genes: fig|266.10.peg.3432 or fig|266.10.peg.1987 or fig|266.10.peg.3423 or fig|266.10.peg.4996

1473. xanthine NAD plus oxidoreductase (Prxn01522[c0])
   H2O + NAD + XAN => H plus + NADH + Urate  (cytosol)
   Genes: fig|266.10.peg.3425 and fig|266.10.peg.3426 and fig|266.10.peg.3426

1474. 2 Isopentenyl diphosphate ADP delta2 isopentenyltransferase (Prxn07842[c0])
   ADP + DMAPP <=> PPi + H plus + Isopentenyl ADP  (cytosol)
   Genes: fig|266.10.peg.1197

1475. Uroporphyrinogen III carboxy lyase (Prxn02288[c0])
   4 H plus + UroporphyrinogenIII <=> 4 CO2 + CoproporphyrinogenIII  (cytosol)
   Genes: fig|266.10.peg.3210

1476. R08096 (Prxn07885[c0])
   H2O + NAD + S Citronellal <=> 2 H plus + NADH + Citronellate  (cytosol)
   Genes: fig|266.10.peg.2539

1477. CDP glycerol polyglycerophosphate glycerophosphotransferase (Prxn10192[c0])
   45 CDPglycerol + N Acetyl beta D mannosaminyl 1 4 N acetyl D glucosaminyldiphosphoundecaprenol <=> 45 H plus + 45 CMP + Prenol 45n teichoic acid  (cytosol)
   Genes: fig|266.10.peg.3397 and unknown gene

1478. Lysophospholipase L2 2 acylglycerophosphoethanolamine n C16 1 (Prxn08842[c0])
   H2O + 2 Acyl sn glycero 3 phosphoethanolamine hexadec 9 enoyl <=> H plus + Glycerophosphoethanolamine + hexadecenoate  (cytosol)
   Genes: fig|266.10.peg.1517

1479. 5 oxopent 3 ene 1 2 5 tricarboxylate carboxy lyase (Prxn03041[c0])
   H plus + 5 Carboxy 2 oxohept 3 enedioate => CO2 + 2 Hydroxyhepta 2 4 dienedioate  (cytosol)
   Genes: fig|266.10.peg.2970

1480. R04134 (Prxn02885[c0])
   2 Hydroxyhepta 2 4 dienedioate => 2 Oxohept 3 enedioate  (cytosol)
   Genes: fig|266.10.peg.2970

1481. acyl CoA dehydrogenase dodecanoyl CoA (Prxn10013[c0])
   H plus + NADH + 2E Dodecenoyl CoA => NAD + Lauroyl CoA  (cytosol)
   Genes: fig|266.10.peg.3749

1482. Lauroyl CoA acetyl CoA C acyltransferase (Prxn06510[c0])
   Acetyl CoA + Lauroyl CoA <=> CoA + 3 Oxotetradecanoyl CoA  (cytosol)
   Genes: fig|266.10.peg.4697 or fig|266.10.peg.3711 or fig|266.10.peg.1099 or fig|266.10.peg.3750

1483. allantoate amidinohydrolase decarboxylating (Prxn01747[c0])
   2 H plus + H2O + Allantoate => CO2 + NH3 + Ureidoglycine  (cytosol)
   Genes: fig|266.10.peg.4439

1484. Ureidoglycine aminohydrolase (Prxn03842[c0])
   H2O + Ureidoglycine <=> NH3 + Ureidoglycolate  (cytosol)
   Genes: fig|266.10.peg.4439

1485. Hexanoyl acyl carrier protein malonyl CoA C acyltransferasedecarboxylating oxoacyl and enoyl reducing (Prxn05326[c0])
   H plus + NADH + 2E Hexenoyl acp => NAD + Hexanoyl ACP  (cytosol)
   Genes: fig|266.10.peg.3950 or fig|266.10.peg.813

1486. 3 aminopropanal NAD plus oxidoreductase (Prxn00653[c0])
   2 H plus + NADH + beta Alanine <=> H2O + NAD + 3 Aminopropanal  (cytosol)
   Genes: fig|266.10.peg.2948 or fig|266.10.peg.3490 or fig|266.10.peg.3311 or fig|266.10.peg.3341 or fig|266.10.peg.5146 or fig|266.10.peg.1969 or fig|266.10.peg.4766 or fig|266.10.peg.4578 or fig|266.10.peg.1162 or fig|266.10.peg.1645 or fig|266.10.peg.157 or fig|266.10.peg.4902 or fig|266.10.peg.3106 or fig|266.10.peg.3242

1487. L Proline NAD plus 5 oxidoreductase (Prxn00929[c0])
   NAD + L Proline <=> 2 H plus + NADH + 1 Pyrroline 5 carboxylate  (cytosol)
   Genes: fig|266.10.peg.4972 or fig|266.10.peg.4647 or fig|266.10.peg.382

1488. Lysophospholipase L1 2 acylglycerophosphotidate n C16 1 periplasm (Prxn08800[c0])
   H2O + 1 hexadec 9 enoyl sn glycerol 3 phosphate <=> 2 H plus + hexadecenoate + Glycerol 3 phosphate  (cytosol)
   Genes: fig|266.10.peg.1517

1489. Ribitol NAD plus 2 oxidoreductase (Prxn01383[c0])
   NAD + Ribitol <=> H plus + NADH + D Ribulose  (cytosol)
   Genes: fig|266.10.peg.4931 or fig|266.10.peg.4931

1490. 10 Formyltetrahydrofolate 5 phosphoribosylglycinamide formyltransferase (Prxn03004[c0])
   10 Formyltetrahydrofolate + GAR <=> H plus + Tetrahydrofolate + N Formyl GAR  (cytosol)
   Genes: fig|266.10.peg.1998 or fig|266.10.peg.1998

1491. isoheptadecanoyl phosphatidylserine decarboxylase (Prxn10232[c0])
   2 H plus + Diisoheptadecanoylphosphatidylserine <=> CO2 + Diisoheptadecanoylphosphatidylethanolamine  (cytosol)
   Genes: fig|266.10.peg.4828

1492. 3 Hydroxytetradecanoly acyl carrier protein UDP N acetyl glucosamine 3 O 3 hydroxytetradecanoyltransferase (Prxn06729[c0])
   H plus + UDP N acetylglucosamine + HMA => ACP + UDP 3 O beta hydroxymyristoyl N acetylglucosamine  (cytosol)
   Genes: fig|266.10.peg.1978

1493. 4 hydroxybenzoate carboxy lyase phenol forming (Prxn00921[c0])
   H plus + 4 Hydroxybenzoate <=> CO2 + Phenol  (cytosol)
   Genes: fig|266.10.peg.4828

1494. adenosylcobyric acid R 1 aminopropan 2 ol ligase ADP forming (Prxn05054[c0])
   ATP + Adenosylcobyric acid + 1 Aminopropan 2 ol <=> H plus + ADP + Phosphate + Adenosyl cobinamide  (cytosol)
   Genes: fig|266.10.peg.3208

1495. Deoxyadenosine aminohydrolase (Prxn01858[c0])
   H plus + H2O + Deoxyadenosine => NH3 + Deoxyinosine  (cytosol)
   Genes: fig|266.10.peg.4996